model_lpl_bit (BioSystemsUM/merlinv4_paper): Methionine Metabolism
Organism: Lactiplantibacillus plantarum WCFS1
14 reactions and 15 genes.
The model file names no subsystems; reactions are grouped by the subsystem or pathway that their identifiers have in BiGG, VMH, KEGG or MetaCyc, so a group may be only a fragment of its pathway.

1. accoa_c + hom__L_c ⇌ coa_c + achms_c, EC 2.3.1.31
   Acetyl-CoA + L-Homoserine <-> O Acetyl L homoserine + CoA  (cytosol)
   Genes: lp_2537

2. cys__L_c + achms_c ⇌ ac_c + cyst__L_c + h_c, EC 2.5.1.48
   O Acetyl L homoserine + L-Cysteine <-> L-Cystathionine + H+ + Acetate  (cytosol)
   Genes: lp_2634 or lp_2536 or lp_0255

3. cyst__L_c + h2o_c → hcys__L_c + nh4_c + pyr_c, EC 4.4.1.8
   L-Cystathionine + H2O -> Pyruvate + Ammonium + L-Homocysteine  (cytosol)
   Genes: lp_2634 or lp_2536 or lp_0255

4. amet_c + hcys__L_c → ahcys_c + h_c + met__L_c, EC 2.1.1.10
   S-Adenosyl-L-methionine + L-Homocysteine -> H+ + L-Methionine + S-Adenosyl-L-homocysteine  (cytosol)
   Genes: lp_2202

5. ahcys_c + h2o_c → ade_c + rhcys_c, EC 3.2.2.9
   H2O + S-Adenosyl-L-homocysteine -> Adenine + S-Ribosyl-L-homocysteine  (cytosol)
   Genes: lp_2181

6. atp_c + h2o_c + met__L_c → amet_c + pi_c + ppi_c, EC 2.5.1.6
   ATP + H2O + L-Methionine -> S-Adenosyl-L-methionine + Diphosphate + Phosphate  (cytosol)
   Genes: lp_1301

7. h2o_c + met__L_c → 2obut_c + nh4_c + ch4s_c, EC 4.4.1.11
   H2O + L-Methionine -> 2-Oxobutanoate + Ammonium + Methanethiol  (cytosol)
   Genes: lp_2634 or lp_2536 or lp_0255

8. glu__L_c + 4met2obut_c ⇌ akg_c + h_c + met__L_c, EC 2.6.1.57, 2.6.1.5
   L-Glutamate + 4-Methylthio-2-oxobutanoate <-> H+ + 2-Oxoglutarate + L-Methionine  (cytosol)
   Genes: lp_2888 or lp_3207 or lp_0339 or lp_1280 or lp_1739 or lp_2684 or lp_2751

9. 5mthf_c + hcys__L_c → h_c + met__L_c + thf_c, EC 2.1.1.13
   L-Homocysteine + 5-Methyltetrahydrofolate -> H+ + 5,6,7,8-Tetrahydrofolate + L-Methionine  (cytosol)

10. hcys__L_c + mhpglu_c → met__L_c + hpglu_c, EC 2.1.1.14
   5 Methyltetrahydropteroyltri L glutamate C25H36N8O12 + L-Homocysteine -> Tetrahydropteroyltri L glutamate C24H34N8O12 + L-Methionine  (cytosol)
   Genes: lp_1375

11. cyst__L_c + h2o_c → 2obut_c + cys__L_c + nh4_c, EC 4.4.1.1
   L-Cystathionine + H2O -> L-Cysteine + 2-Oxobutanoate + Ammonium  (cytosol)
   Genes: lp_2634 or lp_2536 or lp_0255

12. cys__L_c + suchms_c → cyst__L_c + h_c + succ_c, EC 2.5.1.48
   L-Cysteine + O-Succinyl-L-homoserine -> L-Cystathionine + H+ + Succinate  (cytosol)
   Genes: lp_2634 or lp_2536 or lp_0255

13. h2s_c + achms_c → ac_c + h_c + hcys__L_c, EC 2.5.1.49
   O Acetyl L homoserine + Hydrogen sulfide -> H+ + Acetate + L-Homocysteine  (cytosol)
   Genes: lp_2634 or lp_2536 or lp_0255

14. hom__L_c + succoa_c → coa_c + suchms_c, EC 2.3.1.46
   Succinyl-CoA + L-Homoserine -> CoA + O-Succinyl-L-homoserine  (cytosol)
   Genes: lp_2537